One subsystem of AGORA2 Streptococcus agalactiae GB00601, a genome-scale metabolic model of Streptococcus agalactiae GB00601, version 2.01: 9 reactions and 7 genes.

1. geranylgeranyltranstransferase, EC 2.5.1.81
   2-trans,6-trans,10-trans-geranylgeranyl diphosphate(3-) + Isopentenyl diphosphate -> all-trans-Pentaprenyl diphosphate + Diphosphate  (cytosol)
   Genes: SAG0332_RS113275

2. trans-pentaprenyltranstransferase, EC 2.5.1.90
   Isopentenyl diphosphate + all-trans-Pentaprenyl diphosphate -> all-trans-Hexaprenyl diphosphate + Diphosphate  (cytosol)
   Genes: SAG0332_RS113275

3. trans-hexaprenyltranstransferase, EC 2.5.1.30
   all-trans-Hexaprenyl diphosphate + Isopentenyl diphosphate -> all-trans-Heptaprenyl diphosphate + Diphosphate  (cytosol)
   Genes: SAG0332_RS113275 and unknown gene

4. all-trans-Heptaprenyltransferase, EC 2.5.1.90
   all-trans-Heptaprenyl diphosphate + Isopentenyl diphosphate -> all-trans-Octaprenyl diphosphate + Diphosphate  (cytosol)

5. dimethylallyl-diphosphate:leachianone-G 2-dimethylallyltransferase
   Dimethylallyl diphosphate + Leachianone G <-> Diphosphate + Sophoraflavanone G  (cytosol)
   Genes: SAG0332_RS120340

6. 2-C-methyl-D-erythritol 4-phosphate cytidylyltransferase, EC 2.7.7.60
   2-C-methyl-D-erythritol 4-phosphate + CTP + H+ -> 4-(cytidine 5-diphospho)-2-C-methyl-D-erythritol + Diphosphate  (cytosol)
   Genes: SAG0332_RS119000 or WP_001865311.1

7. 4-(cytidine 5-diphospho)-2-C-methyl-D-erythritol kinase, EC 2.7.1.148
   4-(cytidine 5-diphospho)-2-C-methyl-D-erythritol + ATP -> 2-phospho-4-(cytidine 5-diphospho)-2-C-methyl-D-erythritol + ADP + H+  (cytosol)
   Genes: SAG0332_RS120100

8. dimethylallyl-diphosphate:naringenin 8-dimethylallyltransferase
   Dimethylallyl diphosphate + Naringenin <-> Flavaprenin + Diphosphate  (cytosol)
   Genes: WP_000174549.1

9. S-prenyl-L-cysteine:oxygen oxidoreductase
   H2O + O2 + Prenyl-L-cysteine -> L-cysteine + Hydrogen peroxide + Prenal  (cytosol)
   Genes: WP_000438902.1

Genes: SAG0332_RS120100, SAG0332_RS113275, SAG0332_RS120340, SAG0332_RS119000, WP_001865311.1, WP_000174549.1, WP_000438902.1

Subsystem: Terpenoid backbone biosynthesis